Redox Metabolism in an organism or community that the file does not name
Subsystem of SRR9219929.asm1 (Gibbons-Lab/2021_microbiome_course_data), a genome-scale metabolic model of an organism or community that the file does not name. It holds 3 reactions and 4 genes.
The model file names no subsystems; reactions are grouped by the subsystem or pathway that their identifiers have in BiGG, VMH, KEGG or MetaCyc, so a group may be only a fragment of its pathway.

1. Aldehyde dehydrogenase  formaldehyde  NAD, EC 1.2.1.46
   Formaldehyde + H2O + Nicotinamide adenine dinucleotide -> Formate + 2 H+ + Nicotinamide adenine dinucleotide - reduced  (cytosol)
   Genes: k141_24_6 or k141_333_6
   Rhea 16425, 16426; KEGG R00604; MetaNetX MNXR95732

2. CMCBTFL
   Carboxymycobactin T (R=8 carbon, final carbon is carboxyl group) [cytosol] + Iron (Fe3+) [extracellular space] -> Iron(III) chelated carboxymycobactin T (R=8 carbon, final carbon is carboxyl group) [cytosol]
   Genes: k141_189_15 and k141_189_16
   MetaNetX MNXR96798

3. CMCBTFU
   Iron(III) chelated carboxymycobactin T (R=8 carbon, final carbon is carboxyl group) -> Carboxymycobactin T (R=8 carbon, final carbon is carboxyl group) + Iron (Fe3+) + H+  (cytosol)
   Genes: k141_189_15 and k141_189_16
   MetaNetX MNXR96799